Cardiolipin Biosynthesis CL(11:0/i-21:0/i-21:0/23:0) (SMP0263274)

Organism: Mus musculus
Category: Metabolite Pathway / Metabolic

Description:
Cardiolipin (CL) is an important component of the inner mitochondrial membrane where it constitutes about 20% of the total lipid composition. It is essential for the optimal function of numerous enzymes that are involved in mitochondrial energy metabolism (Wikipedia). Cardiolipin biosynthesis occurs mainly in the mitochondria, but there also exists an alternative synthesis route for CDP-diacylglycerol that takes place in the endoplasmic reticulum. This second route may supplement this pathway. All membrane-localized enzymes are coloured dark green in the image. First, dihydroxyacetone phosphate (or glycerone phosphate) from glycolysis is used by the cytosolic enzyme glycerol-3-phosphate dehydrogenase [NAD(+)] to synthesize sn-glycerol 3-phosphate. Second, the mitochondrial outer membrane enzyme glycerol-3-phosphate acyltransferase esterifies an acyl-group to the sn-1 position of sn-glycerol 3-phosphate to form 1-acyl-sn-glycerol 3-phosphate (lysophosphatidic acid or LPA). Third, the enzyme 1-acyl-sn-glycerol-3-phosphate acyltransferase converts LPA into phosphatidic acid (PA or 1,2-diacyl-sn-glycerol 3-phosphate) by esterifying an acyl-group to the sn-2 position of the glycerol backbone. PA is then transferred to the inner mitochondrial membrane to continue cardiolipin synthesis. Fourth, magnesium-dependent phosphatidate cytidylyltransferase catalyzes the conversion of PA into CDP-diacylglycerol. Fifth, CDP-diacylglycerol--glycerol-3-phosphate 3-phosphatidyltransferase synthesizes phosphatidylglycerophosphate (PGP). Sixth, phosphatidylglycerophosphatase and protein-tyrosine phosphatase dephosphorylates PGP to form phosphatidylglycerol (PG). Last, cardiolipin synthase catalyzes the synthesis of cardiolipin by transferring a phosphatidyl group from a second CDP-diacylglycerol to PG. It requires a divalent metal cation cofactor.

References:
PMID 3027100, PMID 3755721, PMID 3015943, PMID 1721057, PMID 16682971, PMID 16141072